AGORA2 Streptococcus pneumoniae GA44288: Pentose phosphate pathway
Organism: Streptococcus pneumoniae GA44288
18 reactions and 18 genes.

1. 2-dehydro-3-deoxy-D-gluconate-6-phosphate (EDA_R), EC 4.1.2.14
   2-Dehydro-3-deoxy-D-gluconate 6-phosphate <-> Glyceraldehyde 3-phosphate + Pyruvate  (cytosol)
   Genes: 760822.3.313_1.peg

2. 2-Deoxy-D-ribose-5-phosphate acetaldehyde-lyase (DRPAr), EC 4.1.2.4
   2-deoxy-D-ribose 5-phosphate(2-) <-> Acetaldehyde + Glyceraldehyde 3-phosphate  (cytosol)
   Genes: SPAR81_RS07285

3. Transketolase (TKT1), EC 2.2.1.1
   alpha-D-Ribose 5-phosphate + D-xylulose 5-phosphate(2-) <-> Glyceraldehyde 3-phosphate + Sedoheptulose 7-phosphate  (cytosol)
   Genes: 760822.3.1503_42.peg or 760822.3.1936_42.peg or 760822.3.2038_43.peg or 760822.3.2039_44.peg

4. Transketolase (TKT2), EC 2.2.1.1
   D-Erythrose 4-phosphate + D-xylulose 5-phosphate(2-) <-> D-Fructose 6-phosphate + Glyceraldehyde 3-phosphate  (cytosol)
   Genes: 760822.3.1503_42.peg or 760822.3.1936_42.peg or 760822.3.2038_43.peg or 760822.3.2039_44.peg

5. ATPSedoheptulose 7-phosphate 1-phosphotransferase (PFK_3), EC 2.7.1.11
   ATP + Sedoheptulose 7-phosphate -> ADP + H+ + Sedoheptulose 1,7-bisphosphate  (cytosol)
   Genes: SPAR81_RS07555

6. Sedoheptulose 1,7-bisphosphate D-glyceraldehyde-3-phosphate-lyase (FBA3), EC 4.1.2.13
   Sedoheptulose 1,7-bisphosphate <-> Dihydroxyacetone phosphate + D-Erythrose 4-phosphate  (cytosol)
   Genes: SPAR81_RS05965

7. beta-D-Glucose-6-phosphateNADP+ 1-oxoreductase (G6PBDH), EC 1.1.1.49
   beta-D-glucose 6-phosphate + NADP+ <-> 6-phospho-D-glucono-1,5-lactone + H+ + NADPH  (cytosol)
   Genes: 760822.3.1229_46.peg

8. 6-Phosphogluconolactonase (PGL), EC 3.1.1.31
   6-phospho-D-glucono-1,5-lactone + H2O -> 6-Phospho-D-gluconate + H+  (cytosol)
   Genes: 760822.3.1392_32.peg

9. Phosphogluconate Dehydrogenase (GND), EC 1.1.1.351, 1.1.1.44
   6-Phospho-D-gluconate + NADP+ -> CO2 + NADPH + D-ribulose 5-phosphate(2-)  (cytosol)
   Genes: 760822.3.366_18.peg

10. Ribulose 5-Phosphate 3-Epimerase (RPE), EC 5.1.3.1
   D-ribulose 5-phosphate(2-) <-> D-xylulose 5-phosphate(2-)  (cytosol)
   Genes: SPAR81_RS10395 or SPAR81_RS12295

11. Ribose-5-Phosphate Isomerase (RPI), EC 5.3.1.6
   alpha-D-Ribose 5-phosphate <-> D-ribulose 5-phosphate(2-)  (cytosol)
   Genes: SPAR81_RS07215

12. glucose 6-phosphate dehydrogenase (G6PDH2)
   D-Glucose 6-phosphate + NADP+ -> 6-phospho-D-glucono-1,5-lactone + H+ + NADPH  (cytosol)
   Genes: 760822.3.1229_46.peg

13. Phosphopentomutase (PPM), EC 5.4.2.-, 5.4.2.2, 5.4.2.7
   alpha-D-Ribose 1-phosphate <-> alpha-D-Ribose 5-phosphate  (cytosol)
   Genes: SPAR81_RS07220

14. Phosphoribosylpyrophosphate Synthetase (PRPPS), EC 2.7.6.1
   ATP + alpha-D-Ribose 5-phosphate <-> AMP + H+ + 5-Phospho-alpha-D-ribose 1-diphosphate  (cytosol)
   Genes: SPAR81_RS03380 or SPAR81_RS08470

15. L-ribulokinase (L-ribulose) (RBK_L1), EC 2.7.1.16
   ATP + L-Ribulose -> ADP + H+ + L-Ribulose 5-phosphate  (cytosol)

16. Xylitol Dehydrogenase (D-Xyulose-Forming) (XYLTD_Dr), EC 1.1.1.9
   NAD+ + xylitol <-> H+ + NADH + D-xylulose  (cytosol)
   Genes: SPAR81_RS09195

17. Xylulokinase (XYLK), EC 2.7.1.17
   ATP + D-xylulose -> ADP + H+ + D-xylulose 5-phosphate(2-)  (cytosol)

18. 2-Deoxy-D-Ribose 1-Phosphate 1, 5-Phosphomutase Ec:5.4.2.7 (r0570)
   2-Deoxy-D-ribose 1-phosphate <-> 2-deoxy-D-ribose 5-phosphate(2-)  (cytosol)
   Genes: SPAR81_RS07220

Genes: SPAR81_RS07285, 760822.3.313_1.peg, SPAR81_RS05965, 760822.3.1229_46.peg, 760822.3.366_18.peg, SPAR81_RS07555, 760822.3.1392_32.peg, SPAR81_RS07220, SPAR81_RS03380, SPAR81_RS08470, SPAR81_RS10395, SPAR81_RS12295, SPAR81_RS07215, 760822.3.1503_42.peg, 760822.3.1936_42.peg, 760822.3.2038_43.peg, 760822.3.2039_44.peg, SPAR81_RS09195